Glycerolipid metabolism in Homo sapiens
Subsystem of blankName (saracardoso/Metabolic_Models), a genome-scale metabolic model of Homo sapiens. It holds 74 reactions and 66 genes.

1. MAR00453, EC 1.1.1.1, 1.1.1.2, 1.1.1.21, 1.1.1.72
   glyceraldehyde + H+ + NADPH -> glycerol + NADP+  (cytosol)
   Genes: AKR1B1 or AKR1A1 or ADH6 or ADH1A or ADH7 or ADH1B or ADH5 or AKR1B10 or ADH4 or ADH1C
   Evidence: PMID 11716357, 6753936, 6815419, 8916913, 9693960
   KEGG R01041; MetaNetX MNXR95711 Closed in the default model.

2. MAR00456, EC 1.2.1.3
   glyceraldehyde + H2O + NAD+ -> glycerate + 2 H+ + NADH  (cytosol)
   Genes: ALDH3A2 or ALDH2 or ALDH1B1 or ALDH9A1 or ALDH7A1
   Evidence: PMID 12705826, 170276, 6189823, 6285247, 8155713
   KEGG R01752; MetaNetX MNXR100310 Closed in the default model.

3. MAR00458, EC 1.1.1.1, 1.1.1.2, 1.1.1.21, 1.1.1.72
   glycerol + NADP+ -> glyceraldehyde + H+ + NADPH  (mitochondria)
   Genes: AKR1B1 or AKR1A1 or ADH6 or ADH1A or ADH7 or ADH1B or ADH5 or AKR1B10 or ADH4 or ADH1C
   Evidence: PMID 11716357, 6753936, 6815419, 8916913, 9693960
   KEGG R01041; MetaNetX MNXR95711

4. MAR00459, EC 1.2.1.3
   glyceraldehyde + H2O + NAD+ -> glycerate + 2 H+ + NADH  (mitochondria)
   Genes: ALDH3A2 or ALDH2 or ALDH1B1 or ALDH9A1 or ALDH7A1
   Evidence: PMID 12705826, 170276, 6189823, 6285247, 8155713
   KEGG R01752; MetaNetX MNXR100310

5. MAR00486, EC 2.3.1.15
   lauroyl-CoA + sn-glycerol-3-phosphate -> 1-acylglycerol-3P-laur + CoA  (cytosol)
   Genes: GPAM or GPAT3 or GPAT4 or GPAT2
   Evidence: PMID 12573444, 17170135, 17389595

6. MAR00487, EC 2.3.1.15
   sn-glycerol-3-phosphate + tridecanoyl-CoA -> 1-acylglycerol-3P-tridec + CoA  (cytosol)
   Genes: GPAM or GPAT3 or GPAT4 or GPAT2
   Evidence: PMID 12573444, 17170135, 17389595

7. MAR00488, EC 2.3.1.15
   myristoyl-CoA + sn-glycerol-3-phosphate -> 1-acylglycerol-3P-myrist + CoA  (cytosol)
   Genes: GPAM or GPAT3 or GPAT4 or GPAT2
   Evidence: PMID 12573444, 17170135, 17389595

8. MAR00489, EC 2.3.1.15
   (9E)-tetradecenoyl-CoA + sn-glycerol-3-phosphate -> 1-acylglycerol-3P-9-tetrade + CoA  (cytosol)
   Genes: GPAM or GPAT3 or GPAT4 or GPAT2
   Evidence: PMID 12573444, 17170135, 17389595

9. MAR00490, EC 2.3.1.15
   (7Z)-tetradecenoyl-CoA + sn-glycerol-3-phosphate -> 1-acylglycerol-3P-7-tetrade + CoA  (cytosol)
   Genes: GPAM or GPAT3 or GPAT4 or GPAT2
   Evidence: PMID 12573444, 17170135, 17389595

10. MAR00491, EC 2.3.1.15
   5-tetradecenoyl-CoA + sn-glycerol-3-phosphate -> 1-acylglycerol-3P-5-tetrade + CoA  (cytosol)
   Genes: GPAM or GPAT3 or GPAT4 or GPAT2
   Evidence: PMID 12573444, 17170135, 17389595

11. MAR00492, EC 2.3.1.15
   pentadecanoyl-CoA + sn-glycerol-3-phosphate -> 1-acylglycerol-3P-pentade + CoA  (cytosol)
   Genes: GPAM or GPAT3 or GPAT4 or GPAT2
   Evidence: PMID 12573444, 17170135, 17389595

12. MAR00493, EC 2.3.1.15
   palmitoyl-CoA + sn-glycerol-3-phosphate -> 1-acylglycerol-3P-palm + CoA  (cytosol)
   Genes: GPAM or GPAT3 or GPAT4 or GPAT2
   Evidence: PMID 12573444, 17170135, 17389595

13. MAR00494, EC 2.3.1.15
   palmitoleoyl-CoA + sn-glycerol-3-phosphate -> 1-acylglycerol-3P-palmn + CoA  (cytosol)
   Genes: GPAM or GPAT3 or GPAT4 or GPAT2
   Evidence: PMID 12573444, 17170135, 17389595 Closed in the default model.

14. MAR00495, EC 2.3.1.15
   7-hexadecenoyl-CoA + sn-glycerol-3-phosphate -> 1-acylglycerol-3P-7-hexade + CoA  (cytosol)
   Genes: GPAM or GPAT3 or GPAT4 or GPAT2
   Evidence: PMID 12573444, 17170135, 17389595

15. MAR00496, EC 2.3.1.15
   heptadecanoyl-CoA + sn-glycerol-3-phosphate -> 1-acylglycerol-3P-heptade + CoA  (cytosol)
   Genes: GPAM or GPAT3 or GPAT4 or GPAT2
   Evidence: PMID 12573444, 17170135, 17389595

16. MAR00497, EC 2.3.1.15
   (10Z)-heptadecenoyl-CoA + sn-glycerol-3-phosphate -> 1-acylglycerol-3P-10-heptade + CoA  (cytosol)
   Genes: GPAM or GPAT3 or GPAT4 or GPAT2
   Evidence: PMID 12573444, 17170135, 17389595

17. MAR00498, EC 2.3.1.15
   9-heptadecenoyl-CoA + sn-glycerol-3-phosphate -> 1-acylglycerol-3P-9-heptade + CoA  (cytosol)
   Genes: GPAM or GPAT3 or GPAT4 or GPAT2
   Evidence: PMID 12573444, 17170135, 17389595

18. MAR00499, EC 2.3.1.15
   sn-glycerol-3-phosphate + stearoyl-CoA -> 1-acylglycerol-3P-stea + CoA  (cytosol)
   Genes: GPAM or GPAT3 or GPAT4 or GPAT2
   Evidence: PMID 12573444, 17170135, 17389595

19. MAR00500, EC 2.3.1.15
   (13Z)-octadecenoyl-CoA + sn-glycerol-3-phosphate -> 1-acylglycerol-3P-13-octade + CoA  (cytosol)
   Genes: GPAM or GPAT3 or GPAT4 or GPAT2
   Evidence: PMID 12573444, 17170135, 17389595

20. MAR00501, EC 2.3.1.15
   cis-vaccenoyl-CoA + sn-glycerol-3-phosphate -> 1-acylglycerol-3P-cis-vac + CoA  (cytosol)
   Genes: GPAM or GPAT3 or GPAT4 or GPAT2
   Evidence: PMID 12573444, 17170135, 17389595

21. MAR00502, EC 2.3.1.15
   oleoyl-CoA + sn-glycerol-3-phosphate -> 1-acylglycerol-3P-ol + CoA  (cytosol)
   Genes: GPAM or GPAT3 or GPAT4 or GPAT2
   Evidence: PMID 12573444, 17170135, 17389595

22. MAR00503, EC 2.3.1.15
   (9E)-octadecenoyl-CoA + sn-glycerol-3-phosphate -> 1-acylglycerol-3P-9-octade + CoA  (cytosol)
   Genes: GPAM or GPAT3 or GPAT4 or GPAT2
   Evidence: PMID 12573444, 17170135, 17389595

23. MAR00504, EC 2.3.1.15
   (7Z)-octadecenoyl-CoA + sn-glycerol-3-phosphate -> 1-acylglycerol-3P-7-octade + CoA  (cytosol)
   Genes: GPAM or GPAT3 or GPAT4 or GPAT2
   Evidence: PMID 12573444, 17170135, 17389595

24. MAR00505, EC 2.3.1.15
   (6Z,9Z)-octadecadienoyl-CoA + sn-glycerol-3-phosphate -> 1-acylglycerol-3P-6,9-octa + CoA  (cytosol)
   Genes: GPAM or GPAT3 or GPAT4 or GPAT2
   Evidence: PMID 12573444, 17170135, 17389595

25. MAR00506, EC 2.3.1.15
   nonadecanoyl-CoA + sn-glycerol-3-phosphate -> 1-acylglycerol-3P-nanode + CoA  (cytosol)
   Genes: GPAM or GPAT3 or GPAT4 or GPAT2

26. MAR00507, EC 2.3.1.15
   eicosanoyl-CoA + sn-glycerol-3-phosphate -> 1-acylglycerol-3P-eico + CoA  (cytosol)
   Genes: GPAM or GPAT3 or GPAT4 or GPAT2
   Evidence: PMID 12573444, 17170135, 17389595

27. MAR00508, EC 2.3.1.15
   (13Z)-eicosenoyl-CoA + sn-glycerol-3-phosphate -> 1-acylglycerol-3P-13-eicose + CoA  (cytosol)
   Genes: GPAM or GPAT3 or GPAT4 or GPAT2
   Evidence: PMID 12573444, 17170135, 17389595

28. MAR00509, EC 2.3.1.15
   (11Z)-eicosenoyl-CoA + sn-glycerol-3-phosphate -> 1-acylglycerol-3P-11-eico + CoA  (cytosol)
   Genes: GPAM or GPAT3 or GPAT4 or GPAT2
   Evidence: PMID 12573444, 17170135, 17389595

29. MAR00510, EC 2.3.1.15
   9-eicosenoyl-CoA + sn-glycerol-3-phosphate -> 1-acylglycerol-3P-9-eicose + CoA  (cytosol)
   Genes: GPAM or GPAT3 or GPAT4 or GPAT2
   Evidence: PMID 12573444, 17170135, 17389595

30. MAR00511, EC 2.3.1.15
   (8Z,11Z)-eicosadienoyl-CoA + sn-glycerol-3-phosphate -> 1-acylglycerol-3P-8,11-eico + CoA  (cytosol)
   Genes: GPAM or GPAT3 or GPAT4 or GPAT2
   Evidence: PMID 12573444, 17170135, 17389595

31. MAR00512, EC 2.3.1.15
   (5Z,8Z,11Z)-eicosatrienoyl-CoA + sn-glycerol-3-phosphate -> 1-acylglycerol-3P-5,8,11-eico + CoA  (cytosol)
   Genes: GPAM or GPAT3 or GPAT4 or GPAT2
   Evidence: PMID 12573444, 17170135, 17389595

32. MAR00513, EC 2.3.1.15
   heneicosanoyl-CoA + sn-glycerol-3-phosphate -> 1-acylglycerol-3P-heneico + CoA  (cytosol)
   Genes: GPAM or GPAT3 or GPAT4 or GPAT2

33. MAR00514, EC 2.3.1.15
   docosanoyl-CoA + sn-glycerol-3-phosphate -> 1-acylglycerol-3P-docosa + CoA  (cytosol)
   Genes: GPAM or GPAT3 or GPAT4 or GPAT2
   Evidence: PMID 12573444, 17170135, 17389595

34. MAR00515, EC 2.3.1.15
   (13Z)-docosenoyl-CoA + sn-glycerol-3-phosphate -> 1-acylglycerol-3P-13-docose + CoA  (cytosol)
   Genes: GPAM or GPAT3 or GPAT4 or GPAT2
   Evidence: PMID 12573444, 17170135, 17389595

35. MAR00516, EC 2.3.1.15
   (11Z)-docosenoyl-CoA + sn-glycerol-3-phosphate -> 1-acylglycerol-3P-11-docose + CoA  (cytosol)
   Genes: GPAM or GPAT3 or GPAT4 or GPAT2
   Evidence: PMID 12573444, 17170135, 17389595

36. MAR00517, EC 2.3.1.15
   sn-glycerol-3-phosphate + tricosanoyl-CoA -> 1-acylglycerol-3P-trico + CoA  (cytosol)
   Genes: GPAM or GPAT3 or GPAT4 or GPAT2
   Evidence: PMID 12573444, 17170135, 17389595

37. MAR00518, EC 2.3.1.15
   sn-glycerol-3-phosphate + tetracosanoyl-CoA -> 1-acylglycerol-3P-tetraco + CoA  (cytosol)
   Genes: GPAM or GPAT3 or GPAT4 or GPAT2
   Evidence: PMID 12573444, 17170135, 17389595

38. MAR00519, EC 2.3.1.15
   (15Z)-tetracosenoyl-CoA + sn-glycerol-3-phosphate -> 1-acylglycerol-3P-15-tetra + CoA  (cytosol)
   Genes: GPAM or GPAT3 or GPAT4 or GPAT2
   Evidence: PMID 12573444, 17170135, 17389595

39. MAR00520, EC 2.3.1.15
   hexacosanoyl-CoA + sn-glycerol-3-phosphate -> 1-acylglycerol-3P-hexacosa + CoA  (cytosol)
   Genes: GPAM or GPAT3 or GPAT4 or GPAT2
   Evidence: PMID 12573444, 17170135, 17389595

40. MAR00521, EC 2.3.1.15
   hexacosenoyl-CoA + sn-glycerol-3-phosphate -> 1-acylglycerol-3P-hexecose + CoA  (cytosol)
   Genes: GPAM or GPAT3 or GPAT4 or GPAT2
   Evidence: PMID 12573444, 17170135, 17389595

41. MAR00522, EC 2.3.1.15
   linolenoyl-CoA + sn-glycerol-3-phosphate -> 1-acylglycerol-3P-linolen + CoA  (cytosol)
   Genes: GPAM or GPAT3 or GPAT4 or GPAT2
   Evidence: PMID 12573444, 17170135, 17389595

42. MAR00523, EC 2.3.1.15
   (6Z,9Z,12Z,15Z)-octadecatetraenoyl-CoA + sn-glycerol-3-phosphate -> 1-acylglycerol-3P-6,9,12,15-octa + CoA  (cytosol)
   Genes: GPAM or GPAT3 or GPAT4 or GPAT2
   Evidence: PMID 12573444, 17170135, 17389595

43. MAR00524, EC 2.3.1.15
   (8Z,11Z,14Z,17Z)-eicosatetraenoyl-CoA + sn-glycerol-3-phosphate -> 1-acylglycerol-3P-8,11,14,17-eico + CoA  (cytosol)
   Genes: GPAM or GPAT3 or GPAT4 or GPAT2
   Evidence: PMID 12573444, 17170135, 17389595

44. MAR00525, EC 2.3.1.15
   (5Z,8Z,11Z,14Z,17Z)-eicosapentaenoyl-CoA + sn-glycerol-3-phosphate -> 1-acylglycerol-3P-5,8,11,14,17-eico + CoA  (cytosol)
   Genes: GPAM or GPAT3 or GPAT4 or GPAT2
   Evidence: PMID 12573444, 17170135, 17389595

45. MAR00526, EC 2.3.1.15
   (7Z,10Z,13Z,16Z,19Z)-docosapentaenoyl-CoA + sn-glycerol-3-phosphate -> 1-acylglycerol-3P-7,10,13,16,19-docosa + CoA  (cytosol)
   Genes: GPAM or GPAT3 or GPAT4 or GPAT2
   Evidence: PMID 12573444, 17170135, 17389595

46. MAR00527, EC 2.3.1.15
   (9Z,12Z,15Z,18Z,21Z)-tetracosapentaenoyl-CoA + sn-glycerol-3-phosphate -> 1-acylglycerol-3P-9,12,15,18,21-tetra + CoA  (cytosol)
   Genes: GPAM or GPAT3 or GPAT4 or GPAT2
   Evidence: PMID 12573444, 17170135, 17389595

47. MAR00528, EC 2.3.1.15
   (6Z,9Z,12Z,15Z,18Z,21Z)-tetracosahexaenoyl-CoA + sn-glycerol-3-phosphate -> 1-acylglycerol-3P-6,9,12,15,18,21-tetra + CoA  (cytosol)
   Genes: GPAM or GPAT3 or GPAT4 or GPAT2
   Evidence: PMID 12573444, 17170135, 17389595

48. MAR00529, EC 2.3.1.15
   (4Z,7Z,10Z,13Z,16Z,19Z)-docosahexaenoyl-CoA + sn-glycerol-3-phosphate -> 1-acylglycerol-3P-4,7,10,13,16,19-doco + CoA  (cytosol)
   Genes: GPAM or GPAT3 or GPAT4 or GPAT2
   Evidence: PMID 12573444, 17170135, 17389595

49. MAR00530, EC 2.3.1.15
   (11Z,14Z,17Z)-eicosatrienoyl-CoA + sn-glycerol-3-phosphate -> 1-acylglycerol-3P-11,14,17-eico + CoA  (cytosol)
   Genes: GPAM or GPAT3 or GPAT4 or GPAT2
   Evidence: PMID 12573444, 17170135, 17389595

50. MAR00531, EC 2.3.1.15
   13,16,19-docosatrienoyl-CoA + sn-glycerol-3-phosphate -> 1-acylglycerol-3P-13,16,19-doco + CoA  (cytosol)
   Genes: GPAM or GPAT3 or GPAT4 or GPAT2
   Evidence: PMID 12573444, 17170135, 17389595

51. MAR00532, EC 2.3.1.15
   10,13,16,19-docosatetraenoyl-CoA + sn-glycerol-3-phosphate -> 1-acylglycerol-3P-10,13,16,19-doco + CoA  (cytosol)
   Genes: GPAM or GPAT3 or GPAT4 or GPAT2
   Evidence: PMID 12573444, 17170135, 17389595

52. MAR00533, EC 2.3.1.15
   12,15,18,21-tetracosatetraenoyl-CoA + sn-glycerol-3-phosphate -> 1-acylglycerol-3P-12,15,18,21-tetra + CoA  (cytosol)
   Genes: GPAM or GPAT3 or GPAT4 or GPAT2
   Evidence: PMID 12573444, 17170135, 17389595

53. MAR00534, EC 2.3.1.15
   linoleoyl-CoA + sn-glycerol-3-phosphate -> 1-acylglycerol-3P-lin + CoA  (cytosol)
   Genes: GPAM or GPAT3 or GPAT4 or GPAT2
   Evidence: PMID 12573444, 17170135, 17389595

54. MAR00535, EC 2.3.1.15
   gamma-linolenoyl-CoA + sn-glycerol-3-phosphate -> 1-acylglycerol-3P-gamma-lin + CoA  (cytosol)
   Genes: GPAM or GPAT3 or GPAT4 or GPAT2
   Evidence: PMID 12573444, 17170135, 17389595

55. MAR00536, EC 2.3.1.15
   dihomo-gamma-linolenoyl-CoA + sn-glycerol-3-phosphate -> 1-acylglycerol-3P-dihomo-gamma + CoA  (cytosol)
   Genes: GPAM or GPAT3 or GPAT4 or GPAT2
   Evidence: PMID 12573444, 17170135, 17389595

56. MAR00537, EC 2.3.1.15
   arachidonyl-CoA + sn-glycerol-3-phosphate -> 1-acylglycerol-3P-arach + CoA  (cytosol)
   Genes: GPAM or GPAT3 or GPAT4 or GPAT2
   Evidence: PMID 12573444, 17170135, 17389595

57. MAR00538, EC 2.3.1.15
   (7Z,10Z,13Z,16Z)-docosatetraenoyl-CoA + sn-glycerol-3-phosphate -> 1-acylglycerol-3P-7,10,13,16-docosa + CoA  (cytosol)
   Genes: GPAM or GPAT3 or GPAT4 or GPAT2
   Evidence: PMID 12573444, 17170135, 17389595

58. MAR00539, EC 2.3.1.15
   (9Z,12Z,15Z,18Z)-tetracosatetraenoyl-CoA + sn-glycerol-3-phosphate -> 1-acylglycerol-3P-9,12,15,18-tetraco + CoA  (cytosol)
   Genes: GPAM or GPAT3 or GPAT4 or GPAT2
   Evidence: PMID 12573444, 17170135, 17389595

59. MAR00540, EC 2.3.1.15
   (6Z,9Z,12Z,15Z,18Z)-tetracosapentaenoyl-CoA + sn-glycerol-3-phosphate -> 1-acylglycerol-3P-6,9,12,15,18-tetraco + CoA  (cytosol)
   Genes: GPAM or GPAT3 or GPAT4 or GPAT2
   Evidence: PMID 12573444, 17170135, 17389595

60. MAR00541, EC 2.3.1.15
   (4Z,7Z,10Z,13Z,16Z)-docosapentaenoyl-CoA + sn-glycerol-3-phosphate -> 1-acylglycerol-3P-4,7,10,13,16-docosa + CoA  (cytosol)
   Genes: GPAM or GPAT3 or GPAT4 or GPAT2
   Evidence: PMID 12573444, 17170135, 17389595

61. MAR00542, EC 2.3.1.15
   (11Z,14Z)-eicosadienoyl-CoA + sn-glycerol-3-phosphate -> 1-acylglycerol-3P-11,14-eicosa + CoA  (cytosol)
   Genes: GPAM or GPAT3 or GPAT4 or GPAT2
   Evidence: PMID 12573444, 17170135, 17389595

62. MAR00543, EC 2.3.1.15
   (13Z,16Z)-docosadienoyl-CoA + sn-glycerol-3-phosphate -> 1-acylglycerol-3P-13,16-docosa + CoA  (cytosol)
   Genes: GPAM or GPAT3 or GPAT4 or GPAT2
   Evidence: PMID 12573444, 17170135, 17389595

63. MAR00544, EC 2.3.1.15
   10,13,16-docosatrienoyl-CoA + sn-glycerol-3-phosphate -> 1-acylglycerol-3P-10,13,16-docosa + CoA  (cytosol)
   Genes: GPAM or GPAT3 or GPAT4 or GPAT2
   Evidence: PMID 12573444, 17170135, 17389595

64. MAR00673, EC 2.7.1.94
   1-acylglycerol-LD-TG1 pool + ATP -> ADP + H+ + 1-acylglycerol-3P pool  (cytosol)
   Genes: AGK
   KEGG R02757; MetaNetX MNXR107708

65. MAR00588, EC 2.3.1.51
   1-acylglycerol-3P pool + acyl-CoA pool -> CoA + phosphatidate-LD-TAG pool  (cytosol)
   Genes: ABHD5 or AGPAT4 or MBOAT2 or AGPAT5 or AGPAT3 or AGPAT2 or MBOAT1 or LCLAT1 or AGPAT1
   Evidence: PMID 16620771
   KEGG R02241 Closed in the default model.

66. MAR00596, EC 3.1.3.4
   H2O + phosphatidate-LD-TAG pool -> 1,2-diacylglycerol-LD-TAG pool + Pi  (cytosol)
   Genes: PLPP1 or LPIN2 or PLPPR2 or PLPPR4 or PLPPR3 or LPIN3 or LPIN1 or PLPP2 or PLPP5 or PLPP3 or PLPP4
   Evidence: PMID 15258914, 8403799
   KEGG R02239 Closed in the default model.

67. MAR00674, EC 2.7.1.94
   1-acylglycerol-LD-PC pool + ATP -> ADP + H+ + 1-acylglycerol-3P pool  (cytosol)
   Genes: AGK
   KEGG R02757

68. MAR00675, EC 2.7.1.94
   1-acylglycerol-LD-PE pool + ATP -> ADP + H+ + 1-acylglycerol-3P pool  (cytosol)
   Genes: AGK
   KEGG R02757

69. MAR00676, EC 2.7.1.94
   1-acylglycerol-LD-PS pool + ATP -> ADP + H+ + 1-acylglycerol-3P pool  (cytosol)
   Genes: AGK
   KEGG R02757

70. MAR00677, EC 2.7.1.94
   1-acylglycerol-LD-PI pool + ATP -> ADP + H+ + 1-acylglycerol-3P pool  (cytosol)
   Genes: AGK
   KEGG R02757

71. MAR00678, EC 2.7.1.94
   1-acylglycerol-LD-SM pool + ATP -> ADP + H+ + 1-acylglycerol-3P pool  (cytosol)
   Genes: AGK
   KEGG R02757

72. MAR04296, EC 4.2.3.2
   ethanolamine-phosphate + H2O -> acetaldehyde + H+ + NH3 + Pi  (cytosol)
   Genes: ETNPPL
   Evidence: PMID 5498429
   Rhea 17890, 17889; KEGG R00748; MetaNetX MNXR105311 Closed in the default model.

73. MAR04390, EC 3.1.3.1
   DHAP + H2O -> glycerone + Pi  (extracellular)
   Genes: ALPL or ALPP or ALPG or ALPI
   Evidence: PMID 1730777, 3042787
   KEGG R01010; MetaNetX MNXR95764 Closed in the default model.

74. MAR05254, EC 3.1.1.4
   H2O + PC-LD pool -> 2-lysolecithin pool + H+ + fatty acid pool  (lysosome)
   Genes: PLA2G10 or PLA2G3 or PLA2G4C or PLA2G4A or PLA2G2D or PLA2G12A or PLA2G5 or PLA2G12B or PLA2G2F or PLA2G4D or PLB1 or PLA2G4F or JMJD7-PLA2G4B or PLA2G1B or PLAAT3 or PLA2G6 or PLA2G2C or PLA2G4E or PLA2G2A or PLA2G2E or PLA2G4B
   Evidence: PMID 11275266, 14744027, 7356635
   KEGG R01315 Closed in the default model.

Genes: AKR1B1, AKR1A1, ADH6, ADH1A, ADH7, ADH1B, ADH5, AKR1B10, ADH4, ADH1C, ALDH3A2, ALDH2, ALDH1B1, ALDH9A1, ALDH7A1, GPAM, GPAT3, GPAT4, GPAT2, ABHD5, AGPAT4, MBOAT2, AGPAT5, AGPAT3, AGPAT2, MBOAT1, LCLAT1, AGPAT1, PLPP1, LPIN2, PLPPR2, PLPPR4, PLPPR3, LPIN3, LPIN1, PLPP2, PLPP5, PLPP3, PLPP4, AGK, ETNPPL, ALPL, ALPP, ALPG, ALPI, PLA2G10, PLA2G3, PLA2G4C, PLA2G4A, PLA2G2D, PLA2G12A, PLA2G5, PLA2G12B, PLA2G2F, PLA2G4D, PLB1, PLA2G4F, JMJD7-PLA2G4B, PLA2G1B, PLAAT3, PLA2G6, PLA2G2C, PLA2G4E, PLA2G2A, PLA2G2E, PLA2G4B